AGORA2 Staphylococcus aureus subsp aureus 21252: Unassigned
Organism: Staphylococcus aureus subsp aureus 21252
5 reactions and 4 genes.

- ATP + H+ + Propionate → Propinol adenylate + Diphosphate in the cytosol. Propanoate:CoA ligase (AMP-forming) irreversible, encoded by SA21252_RS13450.
- Propinol adenylate + CoA ⇌ AMP + H+ + Propanoyl-CoA in the cytosol. Propinol Adenylate:Coa Ligase (AMP-Forming) Ec:6.2.1.17 Ec:6.2.1.1, encoded by SA21252_RS13450.
- ATP + D-glycerate → 3-Phospho-D-glycerate + ADP + H+ in the cytosol. ATP:(R)-Glycerate 3-Phosphotransferase Ec:2.7.1.31, encoded by SA21252_RS13760 or SA21252_RS08540.
- Isocitrate + NADP+ ⇌ oxalatosuccinate(3-) + H+ + NADPH in the cytosol. Isocitrate:NADP+ Oxidoreductase (Decarboxylating) Ec:1.1.1.42, encoded by SA21252_RS13255.
- oxalatosuccinate(3-) + H+ → 2-Oxoglutarate + CO2 in the cytosol. Oxalosuccinate:NADP+ Oxidoreductase (Decarboxylating) Ec:1.1.1.42, encoded by SA21252_RS13255.

Genes: SA21252_RS13255, SA21252_RS13450, SA21252_RS13760, SA21252_RS08540